A KEGG organism pathway
Organism: Corynebacterium pseudotuberculosis P54B96 (Prokaryotes > Bacteria > Actinomycetota > Corynebacterium)
Genes are placed on KEGG's reference pathway by orthology. The organism may not use every step.

Reaction sequence 1:
(1) D-Fructose 6-phosphate => D-Glucosamine 6-phosphate. L-Glutamine + D-Fructose 6-phosphate <=> L-Glutamate + D-Glucosamine 6-phosphate (R00768, EC 2.6.1.16). Catalysed by glutamine---fructose-6-phosphate transaminase (isomerizing): glmS (CpP54B96_1535).
(2) D-Glucosamine 6-phosphate <=> alpha-D-Glucosamine 1-phosphate. alpha-D-Glucosamine 1-phosphate <=> D-Glucosamine 6-phosphate (R02060, EC 5.4.2.10). Catalysed by phosphoglucosamine mutase: glmM (CpP54B96_0410).
(3) alpha-D-Glucosamine 1-phosphate => N-Acetyl-alpha-D-glucosamine 1-phosphate. Acetyl-CoA + alpha-D-Glucosamine 1-phosphate <=> CoA + N-Acetyl-alpha-D-glucosamine 1-phosphate (R05332, EC 2.3.1.157). Catalysed by bifunctional UDP-N-acetylglucosamine pyrophosphorylase / glucosamine-1-phosphate N-acetyltransferase: glmU (CpP54B96_0716).
(4) N-Acetyl-alpha-D-glucosamine 1-phosphate => UDP-N-acetyl-alpha-D-glucosamine. UTP + N-Acetyl-alpha-D-glucosamine 1-phosphate <=> Diphosphate + UDP-N-acetyl-alpha-D-glucosamine (R00416, EC 2.7.7.23). Catalysed by bifunctional UDP-N-acetylglucosamine pyrophosphorylase / glucosamine-1-phosphate N-acetyltransferase: glmU.
(5) UDP-N-acetyl-alpha-D-glucosamine => UDP-N-acetyl-3-(1-carboxyvinyl)-D-glucosamine. Phosphoenolpyruvate + UDP-N-acetyl-alpha-D-glucosamine <=> UDP-N-acetyl-3-(1-carboxyvinyl)-D-glucosamine + Orthophosphate (R00660, EC 2.5.1.7). Catalysed by UDP-N-acetylglucosamine 1-carboxyvinyltransferase: murA (CpP54B96_1724).
(6) UDP-N-acetyl-3-(1-carboxyvinyl)-D-glucosamine => UDP-N-acetylmuramate. UDP-N-acetylmuramate + NAD+ <=> UDP-N-acetyl-3-(1-carboxyvinyl)-D-glucosamine + NADH + H+ (R03191, EC 1.3.1.98). Catalysed by UDP-N-acetylmuramate dehydrogenase: murB (CpP54B96_0259). Alternatively: UDP-N-acetylmuramate + NADP+ <=> UDP-N-acetyl-3-(1-carboxyvinyl)-D-glucosamine + NADPH + H+ (R03192, EC 1.3.1.98). Catalysed by UDP-N-acetylmuramate dehydrogenase: murB.

Reaction sequence 2:
(1) alpha-D-Glucose => alpha-D-Glucose 6-phosphate. ATP + alpha-D-Glucose <=> ADP + alpha-D-Glucose 6-phosphate (R01786, EC 2.7.1.2). Catalysed by glucokinase: nanK (CpP54B96_2096), glk (CpP54B96_1438). Alternatively: Polyphosphate + alpha-D-Glucose <=> Polyphosphate + alpha-D-Glucose 6-phosphate (R02189, EC 2.7.1.63). Catalysed by polyphosphate glucokinase: ppgK (CpP54B96_1228).
(2) alpha-D-Glucose 6-phosphate <=> D-Glucose 1-phosphate. D-Glucose 1-phosphate <=> alpha-D-Glucose 6-phosphate (R00959, EC 5.4.2.2). Catalysed by phosphoglucomutase: pgm1 (CpP54B96_1719).
(3) D-Glucose 1-phosphate <=> UDP-glucose. UTP + D-Glucose 1-phosphate <=> Diphosphate + UDP-glucose (R00289, EC 2.7.7.9). Catalysed by UTP--glucose-1-phosphate uridylyltransferase: galU (CpP54B96_0679).

Reaction sequence 3:
(1) D-Fructose 6-phosphate <=> D-Mannose 6-phosphate. D-Mannose 6-phosphate <=> D-Fructose 6-phosphate (R00772, EC 5.3.1.8). Catalysed by mannose-6-phosphate isomerase: manA (CpP54B96_0516).
(2) D-Mannose 6-phosphate <=> D-Mannose 1-phosphate (R01818, EC 5.4.2.8). Catalysed by phosphomannomutase: pmmB (CpP54B96_0168), manB (CpP54B96_0477), manB (CpP54B96_0514).
(3) D-Mannose 1-phosphate <=> GDP-mannose. GTP + D-Mannose 1-phosphate <=> Diphosphate + GDP-mannose (R00885, EC 2.7.7.13). Catalysed by mannose-1-phosphate guanylyltransferase: manC (CpP54B96_0509).

Reaction sequence 4:
(1) alpha-D-Galactose => alpha-D-Galactose 1-phosphate. ATP + alpha-D-Galactose <=> ADP + alpha-D-Galactose 1-phosphate (R01092, EC 2.7.1.6). Catalysed by galactokinase: CpP54B96_1513, galK (CpP54B96_0821).
(2) alpha-D-Galactose 1-phosphate <=> UDP-alpha-D-galactose. UDP-glucose + alpha-D-Galactose 1-phosphate <=> D-Glucose 1-phosphate + UDP-alpha-D-galactose (R00955, EC 2.7.7.12). Catalysed by UDPglucose--hexose-1-phosphate uridylyltransferase: galT (CpP54B96_0820).

Reaction sequence 5:
(1) UDP-glucose <=> UDP-alpha-D-galactose (R00291, EC 5.1.3.2). Catalysed by UDP-glucose 4-epimerase: galE (CpP54B96_1238).
(2) UDP-alpha-D-galactose <=> UDP-alpha-D-galactofuranose (R00505, EC 5.4.99.9). Catalysed by UDP-galactopyranose mutase: glf (CpP54B96_1998).

Further reactions:
- UDP-glucose => UDP-glucuronate. UDP-glucose + H2O + 2 NAD+ <=> UDP-glucuronate + 2 NADH + 2 H+ (R00286, EC 1.1.1.22). Catalysed by UDPglucose 6-dehydrogenase: udgA (CpP54B96_1962).
- D-Glucosamine 6-phosphate => D-Fructose 6-phosphate. D-Glucosamine 6-phosphate + H2O <=> D-Fructose 6-phosphate + Ammonia (R00765, EC 3.5.99.6). Catalysed by glucosamine-6-phosphate deaminase: nagB (CpP54B96_2093).
- N-Acetyl-D-mannosamine 6-phosphate <=> N-Acetyl-D-glucosamine 6-phosphate. N-Acetyl-D-glucosamine 6-phosphate <=> N-Acetyl-D-mannosamine 6-phosphate (R02087, EC 5.1.3.9). Catalysed by N-acylglucosamine-6-phosphate 2-epimerase: nanE (CpP54B96_2095).
- N-Acetyl-D-glucosamine 6-phosphate => D-Glucosamine 6-phosphate. N-Acetyl-D-glucosamine 6-phosphate + H2O <=> D-Glucosamine 6-phosphate + Acetate (R02059, EC 3.5.1.25). Catalysed by N-acetylglucosamine-6-phosphate deacetylase: nagA1 (CpP54B96_2094).
- Chitobiose => N-Acetyl-D-glucosamine. Chitobiose + H2O <=> 2 N-Acetyl-D-glucosamine (R00022, EC 3.2.1.52). Catalysed by beta-N-acetylhexosaminidase: nagA (CpP54B96_1966).
- alpha-D-Glucose 6-phosphate <=> beta-D-Fructose 6-phosphate (R02740, EC 5.3.1.9). Catalysed by glucose-6-phosphate isomerase: pgi (CpP54B96_0650).
- alpha-D-Glucose 6-phosphate <=> D-Fructose 6-phosphate (R13199, EC 5.3.1.9). Catalysed by glucose-6-phosphate isomerase: pgi.
- D-Glucose 1-phosphate <=> ADP-glucose. ATP + D-Glucose 1-phosphate <=> Diphosphate + ADP-glucose (R00948, EC 2.7.7.27). Catalysed by glucose-1-phosphate adenylyltransferase: glgC (CpP54B96_0800).
- UDP-L-arabinose <=> UDP-L-arabinofuranose (R09009, EC 5.4.99.9). Catalysed by UDP-galactopyranose mutase: glf.

This pathway is Amino sugar and nucleotide sugar metabolism - Corynebacterium pseudotuberculosis P54B96.
KEGG pathway cpp00520
Class: Metabolism > Glycan biosynthesis and metabolism

Modules complete in this genome:
- UDP-Glc biosynthesis, Glc => UDP-Glc (M00549)
- UDP-Gal biosynthesis, Gal => UDP-Gal (M00554)
- UDP-GlcNAc biosynthesis, prokaryotes, Fru-6P => UDP-GlcNAc (M00909)
- UDP-MurNAc biosynthesis, Fru-6P => UDP-MurNAc (M00995)
- UDP-Galf biosynthesis, UDP-Glc => UDP-Galf (M01004)
- GDP-Man biosynthesis, Fru-6P => GDP-Man (M01000)
